Biosynthesis of amino acids - Misgurnus anguillicaudatus (oriental weatherfish)
KEGG pathway manu01230
Organism: Misgurnus anguillicaudatus (oriental weatherfish) (Eukaryotes > Animals > Fishes > Cypriniformes)
Derived from the reference map by orthology, which does not show that the pathway is active here.
Class: Pathway map

## Glycolysis, core module involving three-carbon compounds (module M00002, complete in this genome)
1) Glycerone phosphate <=> D-Glyceraldehyde 3-phosphate. D-Glyceraldehyde 3-phosphate <=> Glycerone phosphate (R01015, EC 5.3.1.1). Catalysed by triosephosphate isomerase (TIM): tpi1b (129447873), tpi1a (129455251).
2) D-Glyceraldehyde 3-phosphate <=> 3-Phospho-D-glyceroyl phosphate. D-Glyceraldehyde 3-phosphate + Orthophosphate + NAD+ <=> 3-Phospho-D-glyceroyl phosphate + NADH + H+ (R01061, EC 1.2.1.12). Catalysed by glyceraldehyde 3-phosphate dehydrogenase (phosphorylating): gapdh (129447771).
3) 3-Phospho-D-glyceroyl phosphate <=> 3-Phospho-D-glycerate. ATP + 3-Phospho-D-glycerate <=> ADP + 3-Phospho-D-glyceroyl phosphate (R01512, EC 2.7.2.3). Catalysed by phosphoglycerate kinase: pgk1 (129424165).
4) 3-Phospho-D-glycerate <=> 2-Phospho-D-glycerate. 2-Phospho-D-glycerate <=> 3-Phospho-D-glycerate (R01518, EC 5.4.2.11). Catalysed by 2,3-bisphosphoglycerate-dependent phosphoglycerate mutase: pgam1a (129416021), pgam2 (129424123), pgam1b (129443947).
5) 2-Phospho-D-glycerate <=> Phosphoenolpyruvate. 2-Phospho-D-glycerate <=> Phosphoenolpyruvate + H2O (R00658, EC 4.2.1.11). Catalysed by enolase 1/2/3: eno3 (129430857), eno1a (129430986), eno1b (129450538), eno2 (129455132); enolase 4: eno4 (129417863).
6) Phosphoenolpyruvate => Pyruvate. ATP + Pyruvate <=> ADP + Phosphoenolpyruvate (R00200, EC 2.7.1.40). Catalysed by pyruvate kinase: pkma (129419061), pkmb (129433768), pklr (129448949).

## Pentose phosphate pathway, non-oxidative phase, fructose-6P => ribose-5P (module M00007, complete in this genome)
1) D-Fructose 6-phosphate + D-Glyceraldehyde 3-phosphate <=> D-Erythrose 4-phosphate + D-Xylulose 5-phosphate (R01067, EC 2.2.1.1). Catalysed by transketolase: tkta (129427440), tktb (129430528).
2) D-Erythrose 4-phosphate + D-Fructose 6-phosphate <=> Sedoheptulose 7-phosphate + D-Glyceraldehyde 3-phosphate. Sedoheptulose 7-phosphate + D-Glyceraldehyde 3-phosphate <=> D-Erythrose 4-phosphate + D-Fructose 6-phosphate (R08575, EC 2.2.1.2). Catalysed by transaldolase: taldo1 (129418616).
3) Sedoheptulose 7-phosphate + D-Glyceraldehyde 3-phosphate <=> D-Ribose 5-phosphate + D-Xylulose 5-phosphate (R01641, EC 2.2.1.1). Catalysed by transketolase: tkta, tktb.
4) D-Xylulose 5-phosphate <=> D-Ribulose 5-phosphate. D-Ribulose 5-phosphate <=> D-Xylulose 5-phosphate (R01529, EC 5.1.3.1). Catalysed by ribulose-phosphate 3-epimerase: rpe (129452238).
5) D-Ribulose 5-phosphate <=> D-Ribose 5-phosphate. D-Ribose 5-phosphate <=> D-Ribulose 5-phosphate (R01056, EC 5.3.1.6). Catalysed by ribose 5-phosphate isomerase A: rpia (129416504).

## Citrate cycle, first carbon oxidation, oxaloacetate => 2-oxoglutarate (module M00010, complete in this genome)
1) Oxaloacetate + Acetyl-CoA => Citrate. Citrate + CoA <=> Acetyl-CoA + H2O + Oxaloacetate (R00351, EC 2.3.3.1). Catalysed by citrate synthase: cs (129430518).
2) Citrate => Isocitrate. Citrate <=> cis-Aconitate + H2O (R01325, EC 4.2.1.3). Catalysed by aconitate hydratase: aco2 (129420676), aco1 (129449918). Then: Isocitrate <=> cis-Aconitate + H2O (R01900, EC 4.2.1.3). Catalysed by aconitate hydratase: aco2, aco1. Alternatively: Citrate <=> Isocitrate (R01324, EC 4.2.1.3). Catalysed by aconitate hydratase: aco2, aco1.
3) Isocitrate => 2-Oxoglutarate. Isocitrate + NADP+ <=> Oxalosuccinate + NADPH + H+ (R01899, EC 1.1.1.42). Catalysed by isocitrate dehydrogenase: idh2 (129419010), idh1 (129452454), 129452455. Then: Oxalosuccinate <=> 2-Oxoglutarate + CO2 (R00268, EC 1.1.1.42). Catalysed by isocitrate dehydrogenase: idh2, idh1, 129452455. Alternatively: Isocitrate + NADP+ <=> 2-Oxoglutarate + CO2 + NADPH + H+ (R00267, EC 1.1.1.42). Catalysed by isocitrate dehydrogenase: idh2, idh1, 129452455. Alternatively: Isocitrate + NAD+ <=> 2-Oxoglutarate + CO2 + NADH + H+ (R00709, EC 1.1.1.41). Catalysed by isocitrate dehydrogenase (NAD+): idh3b (129423636), 129430272, idh3g (129431107), idh3a (129433873).

## Serine biosynthesis, glycerate-3P => serine (module M00020, complete in this genome)
1) 3-Phospho-D-glycerate <=> 3-Phosphonooxypyruvate. 3-Phospho-D-glycerate + NAD+ <=> 3-Phosphonooxypyruvate + NADH + H+ (R01513, EC 1.1.1.95). Catalysed by D-3-phosphoglycerate dehydrogenase / 2-oxoglutarate reductase: phgdh (129452219).
2) 3-Phosphonooxypyruvate <=> O-Phospho-L-serine. O-Phospho-L-serine + 2-Oxoglutarate <=> 3-Phosphonooxypyruvate + L-Glutamate (R04173, EC 2.6.1.52). Catalysed by phosphoserine aminotransferase: psat1 (129420415).
3) O-Phospho-L-serine => L-Serine. O-Phospho-L-serine + H2O <=> L-Serine + Orthophosphate (R00582, EC 3.1.3.3). Catalysed by phosphoserine phosphatase: psph (129437587).

## Proline biosynthesis, glutamate => proline (module M00015, complete in this genome)
1) L-Glutamate => L-Glutamyl 5-phosphate. ATP + L-Glutamate <=> ADP + L-Glutamyl 5-phosphate (R00239, EC 2.7.2.11). Catalysed by delta-1-pyrroline-5-carboxylate synthetase: aldh18a1 (129421003).
2) L-Glutamyl 5-phosphate => L-Glutamate 5-semialdehyde. L-Glutamate 5-semialdehyde + Orthophosphate + NADP+ <=> L-Glutamyl 5-phosphate + NADPH + H+ (R03313, EC 1.2.1.41). Catalysed by delta-1-pyrroline-5-carboxylate synthetase: aldh18a1.
3) L-Glutamate 5-semialdehyde => (S)-1-Pyrroline-5-carboxylate. L-Glutamate 5-semialdehyde <=> (S)-1-Pyrroline-5-carboxylate + H2O (R03314). Non-enzymatic.
4) (S)-1-Pyrroline-5-carboxylate => L-Proline. L-Proline + NADP+ <=> (S)-1-Pyrroline-5-carboxylate + NADPH + H+ (R01251, EC 1.5.1.2). Catalysed by pyrroline-5-carboxylate reductase: pycr1a (129426643), pycr1b (129427312), pycr3 (129429754).

## Cysteine biosynthesis, homocysteine + serine => cysteine (module M00338, complete in this genome)
1) L-Serine + L-Homocysteine => L-Cystathionine. L-Serine + L-Homocysteine <=> L-Cystathionine + H2O (R01290, EC 4.2.1.22). Catalysed by cystathionine beta-synthase: cbsb (129451753).
2) L-Cystathionine => L-Cysteine. L-Cystathionine + H2O <=> L-Cysteine + Ammonia + 2-Oxobutanoate (R01001, EC 4.4.1.1). Catalysed by cystathionine gamma-lyase: 129450573.

## Urea cycle (module M00029, partly present)
1) Ammonia => Carbamoyl phosphate. Reaction R00149. No gene is listed for this step.
2) Carbamoyl phosphate + L-Ornithine => L-Citrulline. Reaction R01398. No gene is listed for this step.
3) L-Citrulline + L-Aspartate => N-(L-Arginino)succinate. ATP + L-Citrulline + L-Aspartate <=> AMP + Diphosphate + N-(L-Arginino)succinate (R01954, EC 6.3.4.5). Catalysed by argininosuccinate synthase: ass1 (129439582).
4) N-(L-Arginino)succinate => L-Arginine + Fumarate. N-(L-Arginino)succinate <=> Fumarate + L-Arginine (R01086, EC 4.3.2.1). Catalysed by argininosuccinate lyase: asl (129424477).
5) L-Arginine => L-Ornithine + Urea. L-Arginine + H2O <=> L-Ornithine + Urea (R00551, EC 3.5.3.1). Catalysed by arginase: arg2 (129416139), arg1 (129420430).

## Further reactions
- 3-Methyl-2-oxobutanoic acid <=> L-Valine. L-Valine + 2-Oxoglutarate <=> 3-Methyl-2-oxobutanoic acid + L-Glutamate (R01214, EC 2.6.1.42). Catalysed by branched-chain amino acid aminotransferase: bcat1 (129432220), bcat2 (129436143).
- (S)-3-Methyl-2-oxopentanoic acid <=> L-Isoleucine. L-Isoleucine + 2-Oxoglutarate <=> (S)-3-Methyl-2-oxopentanoic acid + L-Glutamate (R02199, EC 2.6.1.42). Catalysed by branched-chain amino acid aminotransferase: bcat1, bcat2.
- L-Homocysteine => L-Methionine. 5-Methyltetrahydrofolate + L-Homocysteine <=> Tetrahydrofolate + L-Methionine (R00946, EC 2.1.1.13). Catalysed by 5-methyltetrahydrofolate--homocysteine methyltransferase: mtr (129420711).
- L-Threonine => 2-Oxobutanoate. L-Threonine <=> 2-Oxobutanoate + Ammonia (R00996, EC 4.3.1.19). Catalysed by threonine dehydratase: 129415647; L-serine/L-threonine ammonia-lyase: sdsl (129417468).
- L-Methionine => S-Adenosyl-L-methionine. Orthophosphate + Diphosphate + S-Adenosyl-L-methionine <=> ATP + L-Methionine + H2O (R00177, EC 2.5.1.6). Catalysed by S-adenosylmethionine synthetase: mat1a (129415883), mat2b (129423139), mat2aa (129447204), mat2al (129447442).
- N-Acetylornithine => L-Ornithine. N-Acetylornithine + H2O <=> Acetate + L-Ornithine (R00669, EC 3.5.1.14). Catalysed by aminoacylase: 129453712.
- D-Fructose 6-phosphate <=> D-Fructose 1,6-bisphosphate. ATP + D-Fructose 6-phosphate <=> ADP + D-Fructose 1,6-bisphosphate (R00756, EC 2.7.1.11). Catalysed by 6-phosphofructokinase 1: pfkpa (129425946), pfklb (129427395), pfkma (129431411), pfkpb (129443213), pfkmb (129449998), pfkla (129451866), 141351084.
- D-Fructose 1,6-bisphosphate <=> D-Glyceraldehyde 3-phosphate. D-Fructose 1,6-bisphosphate <=> Glycerone phosphate + D-Glyceraldehyde 3-phosphate (R01068, EC 4.1.2.13). Catalysed by fructose-bisphosphate aldolase, class I: aldoab (129421092), aldob (129421909), aldocb (129423914), aldoaa (129433056), aldoca (129437817).
- Phenylpyruvate => L-Phenylalanine. L-Phenylalanine + 2-Oxoglutarate <=> Phenylpyruvate + L-Glutamate (R00694, EC 2.6.1.1). Catalysed by aspartate aminotransferase, cytoplasmic: got1l1 (129414927), got1 (129416226); aspartate aminotransferase, mitochondrial: got2a (129419366), got2b (129448377).
- 3-(4-Hydroxyphenyl)pyruvate => L-Tyrosine. L-Tyrosine + 2-Oxoglutarate <=> 3-(4-Hydroxyphenyl)pyruvate + L-Glutamate (R00734, EC 2.6.1.1). Catalysed by aspartate aminotransferase, cytoplasmic: got1l1, got1; aspartate aminotransferase, mitochondrial: got2a, got2b.
- D-Ribose 5-phosphate => 5-Phospho-alpha-D-ribose 1-diphosphate. ATP + D-Ribose 5-phosphate <=> AMP + 5-Phospho-alpha-D-ribose 1-diphosphate (R01049, EC 2.7.6.1). Catalysed by ribose-phosphate pyrophosphokinase: prps1b (129421915), prps1a (129439955).
- Pyruvate => Oxaloacetate. ATP + Pyruvate + HCO3- <=> ADP + Orthophosphate + Oxaloacetate (R00344, EC 6.4.1.1). Catalysed by pyruvate carboxylase: pcxa (129423072), pcxb (129448867), 129448933.
- L-Aspartate <=> Oxaloacetate. L-Aspartate + 2-Oxoglutarate <=> Oxaloacetate + L-Glutamate (R00355, EC 2.6.1.1). Catalysed by aspartate aminotransferase, cytoplasmic: got1l1, got1; aspartate aminotransferase, mitochondrial: got2a, got2b.
- L-Aspartate => L-Asparagine. ATP + L-Aspartate + L-Glutamine + H2O <=> AMP + Diphosphate + L-Asparagine + L-Glutamate (R00578, EC 6.3.5.4). Catalysed by asparagine synthase (glutamine-hydrolysing): asns (129455847).
- L-Glutamate => L-Glutamine. ATP + L-Glutamate + Ammonia <=> ADP + Orthophosphate + L-Glutamine (R00253, EC 6.3.1.2). Catalysed by glutamine synthetase: 129423823, glula (129442465).
- Glycine <=> L-Serine. 5,10-Methylenetetrahydrofolate + Glycine + H2O <=> Tetrahydrofolate + L-Serine (R00945, EC 2.1.2.1). Catalysed by glycine hydroxymethyltransferase: shmt1 (129432747), shmt2 (141365762).
- L-Serine => Pyruvate. L-Serine <=> Pyruvate + Ammonia (R00220, EC 4.3.1.17, 4.3.1.19). Catalysed by threonine dehydratase: 129415647; L-serine/L-threonine ammonia-lyase: sdsl.
- 2-Oxoglutarate <=> L-Glutamate. L-Alanine + 2-Oxoglutarate <=> Pyruvate + L-Glutamate (R00258, EC 2.6.1.2). Catalysed by alanine transaminase: si:ch211-217a12.1 (129421072), gptl (129429373), 129441509, gpt (129442588), gpt2 (129446515).
- (S)-1-Pyrroline-5-carboxylate => L-Proline. L-Proline + NAD+ <=> (S)-1-Pyrroline-5-carboxylate + NADH + H+ (R01248, EC 1.5.1.2). Catalysed by pyrroline-5-carboxylate reductase: pycr1a, pycr1b, pycr3.
- L-Phenylalanine => L-Tyrosine. Tetrahydrobiopterin + L-Phenylalanine + Oxygen <=> Dihydrobiopterin + L-Tyrosine + H2O (R01795, EC 1.14.16.1). Catalysed by phenylalanine-4-hydroxylase: pah (129432208).
- L-Leucine <=> 4-Methyl-2-oxopentanoate. L-Leucine + 2-Oxoglutarate <=> 4-Methyl-2-oxopentanoate + L-Glutamate (R01090, EC 2.6.1.42). Catalysed by branched-chain amino acid aminotransferase: bcat1, bcat2.

## Modules complete in this genome
- Serine biosynthesis, glycerate-3P => serine (M00020)
- Cysteine biosynthesis, homocysteine + serine => cysteine (M00338)
- Citrate cycle, first carbon oxidation, oxaloacetate => 2-oxoglutarate (M00010)
- Glycolysis, core module involving three-carbon compounds (M00002)
- PRPP biosynthesis, ribose-5P => PRPP (M00005)
- Pentose phosphate pathway, non-oxidative phase, fructose-6P => ribose-5P (M00007)
- Proline biosynthesis, glutamate => proline (M00015)
